output_pathwaytools_HS (PaulineGHG/aucomana): phytate degradation I
Organism: an organism or community that the file does not name
3 reactions and 2 genes.

reaction | equation | compartment | EC | gene rule | PMID
periplasmic AppA protein | phytate + H2O -> D-myo-inositol (1,2,3,5,6) pentakisphosphate + phosphate | cytosol | - | CP000802_1_1085 | -
inositol-1-monophosphatase | 1D-myo-inositol 2-monophosphate + H2O -> myo-inositol + phosphate | cytosol | - | CP000802_1_2674 | -
inositol-1-monophosphatase | H2O + 1D-myo-inositol 1-monophosphate -> myo-inositol + phosphate | cytosol | - | CP000802_1_2674 | -

Genes: CP000802_1_1085, CP000802_1_2674